Pyruvate metabolism in an organism or community that the file does not name
Subsystem of PS_DRAM_gapfilled_D-Glucose (NJPBioInfoProjects/bf768_final_project_psimiae_database), a genome-scale metabolic model of an organism or community that the file does not name. It holds 6 reactions and 8 genes.
The model file names no subsystems; reactions are grouped by the subsystem or pathway that their identifiers have in BiGG, VMH, KEGG or MetaCyc, so a group may be only a fragment of its pathway.

reaction | equation | compartment | EC | gene rule | PMID
rxn00251_c0: phosphate:oxaloacetate carboxy-lyase (adding phosphate;phosphoenolpyruvate-forming) | Phosphate + Oxaloacetate + H+ <=> H2O + CO2 + Phosphoenolpyruvate | cytosol | 4.1.1.31 | GCF_000698265.1_ASM69826v1_genomic.fna_assembly_NZ_CP007637.1_1192_CDS | -
rxn01241_c0: Dihydrolipoamide:NAD+ oxidoreductase | NAD + Dihydrolipoamide <=> NADH + H+ + Lipoamide | cytosol | 1.8.1.4 | GCF_000698265.1_ASM69826v1_genomic.fna_assembly_NZ_CP007637.1_1757_CDS and GCF_000698265.1_ASM69826v1_genomic.fna_assembly_NZ_CP007637.1_3476_CDS | -
rxn01274_c0: (R)-S-Lactoylglutathione hydrolase | H2O + (R)-S-Lactoylglutathione => GSH + H+ + D-Lactate | cytosol | 3.1.2.6 | GCF_000698265.1_ASM69826v1_genomic.fna_assembly_NZ_CP007637.1_2415_CDS and GCF_000698265.1_ASM69826v1_genomic.fna_assembly_NZ_CP007637.1_894_CDS | -
rxn01834_c0: (R)-S-Lactoylglutathione methylglyoxal-lyase (isomerizing) | (R)-S-Lactoylglutathione <=> GSH + 2-Oxopropanal | cytosol | 4.4.1.5 | GCF_000698265.1_ASM69826v1_genomic.fna_assembly_NZ_CP007637.1_2779_CDS | -
rxn00500_c0: (R)-Lactate:NAD+ oxidoreductase | NAD + D-Lactate <=> NADH + Pyruvate + H+ | cytosol | 1.1.1.28 | GCF_000698265.1_ASM69826v1_genomic.fna_assembly_NZ_CP007637.1_3243_CDS or GCF_000698265.1_ASM69826v1_genomic.fna_assembly_NZ_CP007637.1_4756_CDS | -
rxn00330_c0: acetyl-CoA:glyoxylate C-acetyltransferase (thioester-hydrolysing, carboxymethyl-forming) | Acetyl-CoA + Glyoxalate + H2O => CoA + H+ + L-Malate | cytosol | 4.1.3.2, 2.3.3.9 | - | -